Dioxin degradation in Tistrella mobilis (strain KA081020-065)
Subsystem of Path2Models BMID000000142496, a genome-scale metabolic model of Tistrella mobilis (strain KA081020-065). It holds 7 reactions and 7 genes.
The model assigns no subsystems; reactions are grouped by the KEGG pathway of their KEGG reaction, so a group may be only a fragment of its pathway. Arrows are two-way because the pipeline did not curate directions.

1. acetaldehyde:NAD+ oxidoreductase (CoA-acetylating), EC 1.2.1.10
   H(+) + NADH(2-) + acetyl-CoA(4-) <=> CoA + acetaldehyde + NAD(+)  (intracellular)
   Genes: TMO_b0122

2. 4-hydroxy-2-oxopentanoate pyruvate-lyase (acetaldehyde-forming), EC 4.1.3.39
   pyruvate + acetaldehyde <=> 4-hydroxy-2-oxopentanoate  (intracellular)
   Genes: TMO_3169 or TMO_b0123

3. biphenyl,NADH2:oxygen oxidoreductase (2,3-hydroxylating), EC 1.14.12.18
   H(+) + NADH(2-) + biphenyl + dioxygen <=> (1S,2R)-3-phenylcyclohexa-3,5-diene-1,2-diol + NAD(+)  (intracellular)
   Genes: TMO_a0552 or TMO_a0555 or TMO_b0116

4. biphenyl,NADH:oxygen oxidoreductase (2,3-hydroxylating), EC 1.14.12.18
   H(+) + biphenyl + dioxygen + NADPH <=> (1S,2R)-3-phenylcyclohexa-3,5-diene-1,2-diol + NADP(+)  (intracellular)
   Genes: TMO_a0552 or TMO_a0555 or TMO_b0116

5. R05262, EC 1.14.12.18
   H(+) + dioxygen + NADPH + 4-chlorobiphenyl <=> NADP(+) + (1S,2R)-3-(4-chlorophenyl)cyclohexa-3,5-diene-1,2-diol  (intracellular)
   Genes: TMO_a0552 or TMO_a0555 or TMO_b0116

6. biphenyl,NADH:oxygen oxidoreductase (2,3-hydroxylating), EC 1.14.12.18
   H(+) + NADH(2-) + dioxygen + 4-chlorobiphenyl <=> (1S,2R)-3-(4-chlorophenyl)cyclohexa-3,5-diene-1,2-diol + NAD(+)  (intracellular)
   Genes: TMO_a0552 or TMO_a0555 or TMO_b0116

7. R03966, EC 5.3.2.-, 5.3.2.6
   (3E)-2-oxohex-3-enedioate <=> (3E)-2-oxohex-3-enedioate  (intracellular)
   Genes: TMO_c0276

Genes: TMO_3169, TMO_b0123, TMO_c0276, TMO_b0122, TMO_a0552, TMO_a0555, TMO_b0116